Pathway: Biosynthesis of secondary metabolites - Dermatophilus congolensis (part 1 of 2)
KEGG pathway dco01110
Organism: Dermatophilus congolensis (Prokaryotes > Bacteria > Actinomycetota > Dermatophilus)
The steps and any description are KEGG's general ones. This genome's genes are matched to them by orthology.
Class: Pathway map

C5 isoprenoid biosynthesis, non-mevalonate pathway (module M00096, complete in this genome):
1) D-Glyceraldehyde 3-phosphate + Pyruvate <=> 1-Deoxy-D-xylulose 5-phosphate. Pyruvate + D-Glyceraldehyde 3-phosphate <=> 1-Deoxy-D-xylulose 5-phosphate + CO2 (R05636, EC 2.2.1.7). Catalysed by 1-deoxy-D-xylulose-5-phosphate synthase: dxs (SAMEA4475696_1607).
2) 1-Deoxy-D-xylulose 5-phosphate <=> 2-C-Methyl-D-erythritol 4-phosphate. 2-C-Methyl-D-erythritol 4-phosphate + NADP+ <=> 1-Deoxy-D-xylulose 5-phosphate + NADPH + H+ (R05688, EC 1.1.1.267). Catalysed by 1-deoxy-D-xylulose-5-phosphate reductoisomerase: dxr (SAMEA4475696_1105).
3) 2-C-Methyl-D-erythritol 4-phosphate <=> 4-(Cytidine 5'-diphospho)-2-C-methyl-D-erythritol. 2-C-Methyl-D-erythritol 4-phosphate + CTP <=> 4-(Cytidine 5'-diphospho)-2-C-methyl-D-erythritol + Diphosphate (R05633, EC 2.7.7.60). Catalysed by 2-C-methyl-D-erythritol 4-phosphate cytidylyltransferase / 2-C-methyl-D-erythritol 2,4-cyclodiphosphate synthase: ispDF (SAMEA4475696_0889).
4) 4-(Cytidine 5'-diphospho)-2-C-methyl-D-erythritol <=> 2-Phospho-4-(cytidine 5'-diphospho)-2-C-methyl-D-erythritol. 4-(Cytidine 5'-diphospho)-2-C-methyl-D-erythritol + ATP <=> 2-Phospho-4-(cytidine 5'-diphospho)-2-C-methyl-D-erythritol + ADP (R05634, EC 2.7.1.148). Catalysed by 4-diphosphocytidyl-2-C-methyl-D-erythritol kinase: ispE (SAMEA4475696_2207).
5) 2-Phospho-4-(cytidine 5'-diphospho)-2-C-methyl-D-erythritol <=> 2-C-Methyl-D-erythritol 2,4-cyclodiphosphate. 2-Phospho-4-(cytidine 5'-diphospho)-2-C-methyl-D-erythritol <=> 2-C-Methyl-D-erythritol 2,4-cyclodiphosphate + CMP (R05637, EC 4.6.1.12). Catalysed by 2-C-methyl-D-erythritol 4-phosphate cytidylyltransferase / 2-C-methyl-D-erythritol 2,4-cyclodiphosphate synthase: ispDF.
6) 2-C-Methyl-D-erythritol 2,4-cyclodiphosphate <=> 1-Hydroxy-2-methyl-2-butenyl 4-diphosphate. 2-C-Methyl-D-erythritol 2,4-cyclodiphosphate + 2 Reduced ferredoxin <=> 1-Hydroxy-2-methyl-2-butenyl 4-diphosphate + H2O + 2 Oxidized ferredoxin (R08689, EC 1.17.7.1). Catalysed by (E)-4-hydroxy-3-methylbut-2-enyl-diphosphate synthase: ispG (SAMEA4475696_1109). Alternatively: 1-Hydroxy-2-methyl-2-butenyl 4-diphosphate + H2O + Oxidized flavodoxin <=> 2-C-Methyl-D-erythritol 2,4-cyclodiphosphate + Reduced flavodoxin (R10859, EC 1.17.7.3). Catalysed by (E)-4-hydroxy-3-methylbut-2-enyl-diphosphate synthase: ispG.
7) 1-Hydroxy-2-methyl-2-butenyl 4-diphosphate <=> Isopentenyl diphosphate. 1-Hydroxy-2-methyl-2-butenyl 4-diphosphate + 2 Reduced ferredoxin + 2 H+ <=> Isopentenyl diphosphate + 2 Oxidized ferredoxin + H2O (R05884, EC 1.17.7.4). Catalysed by 4-hydroxy-3-methylbut-2-en-1-yl diphosphate reductase: ispH (SAMEA4475696_2023).
8) Isopentenyl diphosphate <=> Dimethylallyl diphosphate (R01123, EC 5.3.3.2). Catalysed by isopentenyl-diphosphate Delta-isomerase: idi (SAMEA4475696_0720).

Threonine biosynthesis, aspartate => homoserine => threonine (module M00018, complete in this genome):
1) L-Aspartate <=> 4-Phospho-L-aspartate. ATP + L-Aspartate <=> ADP + 4-Phospho-L-aspartate (R00480, EC 2.7.2.4). Catalysed by aspartate kinase: lysC (SAMEA4475696_0602).
2) 4-Phospho-L-aspartate <=> L-Aspartate 4-semialdehyde. L-Aspartate 4-semialdehyde + Orthophosphate + NADP+ <=> 4-Phospho-L-aspartate + NADPH + H+ (R02291, EC 1.2.1.11). Catalysed by aspartate-semialdehyde dehydrogenase: asd (SAMEA4475696_0215).
3) L-Aspartate 4-semialdehyde <=> L-Homoserine. L-Homoserine + NAD+ <=> L-Aspartate 4-semialdehyde + NADH + H+ (R01773, EC 1.1.1.3). Catalysed by homoserine dehydrogenase: hom (SAMEA4475696_0939). Alternatively: L-Homoserine + NADP+ <=> L-Aspartate 4-semialdehyde + NADPH + H+ (R01775, EC 1.1.1.3). Catalysed by homoserine dehydrogenase: hom.
4) L-Homoserine <=> O-Phospho-L-homoserine. ATP + L-Homoserine <=> ADP + O-Phospho-L-homoserine (R01771, EC 2.7.1.39). Catalysed by homoserine kinase: thrB (SAMEA4475696_0940).
5) O-Phospho-L-homoserine <=> L-Threonine. O-Phospho-L-homoserine + H2O <=> L-Threonine + Orthophosphate (R01466, EC 4.2.3.1). Catalysed by threonine synthase: thrC (SAMEA4475696_1947).

Lycopene biosynthesis, geranylgeranyl-PP => lycopene (module M00097, complete in this genome):
1) Geranylgeranyl diphosphate <=> Prephytoene diphosphate. 2 Geranylgeranyl diphosphate <=> Diphosphate + Prephytoene diphosphate (R02065, EC 2.5.1.32). Catalysed by 15-cis-phytoene synthase: crtM (SAMEA4475696_0722).
2) Prephytoene diphosphate <=> 15-cis-Phytoene. Prephytoene diphosphate <=> Diphosphate + 15-cis-Phytoene (R04218, EC 2.5.1.32). Catalysed by 15-cis-phytoene synthase: crtM.
3) 15-cis-Phytoene <=> 15,9'-dicis-Phytofluene. Reaction R09653. No gene is listed for this step.
4) 15,9'-dicis-Phytofluene <=> 9,15,9'-tricis-zeta-Carotene. Reaction R09654. No gene is listed for this step.
5) 9,15,9'-tricis-zeta-Carotene <=> 9,9'-dicis-zeta-Carotene. Reaction R09655. No gene is listed for this step.
6) 9,9'-dicis-zeta-Carotene <=> 7,9,9'-tricis-Neurosporene. Reaction R09656. No gene is listed for this step.
7) 7,9,9'-tricis-Neurosporene <=> 7,9,7',9'-tetracis-Lycopene. Reaction R09658. No gene is listed for this step.
8) 7,9,7',9'-tetracis-Lycopene <=> Lycopene. Reaction R07512. No gene is listed for this step.
9) From the product of step 2: 15-cis-Phytoene <=> all-trans-Phytofluene. 15-cis-Phytoene + Acceptor <=> all-trans-Phytofluene + Reduced acceptor (R09692, EC 1.3.99.28, 1.3.99.29, 1.3.99.31). Catalysed by phytoene desaturase: crtN (SAMEA4475696_0721).
10) all-trans-Phytofluene <=> all-trans-zeta-Carotene. all-trans-Phytofluene + Acceptor <=> all-trans-zeta-Carotene + Reduced acceptor (R04787, EC 1.3.99.28, 1.3.99.29, 1.3.99.31). Catalysed by phytoene desaturase: crtN.
11) all-trans-zeta-Carotene <=> all-trans-Neurosporene. all-trans-zeta-Carotene + Reduced acceptor + Oxygen <=> all-trans-Neurosporene + 2 H2O + Acceptor (R04798, EC 1.3.99.26, 1.3.99.28, 1.3.99.31). Catalysed by phytoene desaturase: crtN.
12) all-trans-Neurosporene <=> Lycopene. all-trans-Neurosporene + Reduced acceptor + Oxygen <=> Lycopene + Acceptor + 2 H2O (R04800, EC 1.3.99.26, 1.3.99.31). Catalysed by phytoene desaturase: crtN.

C10-C20 isoprenoid biosynthesis, bacteria (module M00364, complete in this genome):
1) Dimethylallyl diphosphate + Isopentenyl diphosphate <=> Geranyl diphosphate. Dimethylallyl diphosphate + Isopentenyl diphosphate <=> Diphosphate + Geranyl diphosphate (R01658, EC 2.5.1.1). Catalysed by geranylgeranyl diphosphate synthase, type I: ispB_1 (SAMEA4475696_1898).
2) Geranyl diphosphate + Isopentenyl diphosphate <=> trans,trans-Farnesyl diphosphate. Geranyl diphosphate + Isopentenyl diphosphate <=> Diphosphate + trans,trans-Farnesyl diphosphate (R02003, EC 2.5.1.10). Catalysed by geranylgeranyl diphosphate synthase, type I: ispB_1.
3) trans,trans-Farnesyl diphosphate + Isopentenyl diphosphate <=> Geranylgeranyl diphosphate. trans,trans-Farnesyl diphosphate + Isopentenyl diphosphate <=> Diphosphate + Geranylgeranyl diphosphate (R02061, EC 2.5.1.29). Catalysed by geranylgeranyl diphosphate synthase, type I: ispB_1.

Cysteine biosynthesis, serine => cysteine (module M00021, complete in this genome):
1) L-Serine <=> O-Acetyl-L-serine. L-Serine + Acetyl-CoA <=> O-Acetyl-L-serine + CoA (R00586, EC 2.3.1.30). Catalysed by serine O-acetyltransferase: cysE_1 (SAMEA4475696_0500), cysE_2 (SAMEA4475696_0959).
2) O-Acetyl-L-serine + Hydrogen sulfide <=> L-Cysteine. O-Acetyl-L-serine + Hydrogen sulfide <=> L-Cysteine + Acetate (R00897, EC 2.5.1.47). Catalysed by cysteine synthase: cysK1 (SAMEA4475696_0574).

Heme biosynthesis, plants and bacteria, glutamate => heme (module M00121, partly present):
1) L-Glutamate <=> L-Glutamyl-tRNA(Glu). tRNA(Glu) + L-Glutamate + ATP <=> L-Glutamyl-tRNA(Glu) + Diphosphate + AMP (R05578, EC 6.1.1.17). Catalysed by glutamyl-tRNA synthetase: gltX (SAMEA4475696_1028).
2) L-Glutamyl-tRNA(Glu) <=> (S)-4-Amino-5-oxopentanoate. L-Glutamyl-tRNA(Glu) + NADPH + H+ <=> (S)-4-Amino-5-oxopentanoate + tRNA(Glu) + NADP+ (R04109, EC 1.2.1.70). Catalysed by glutamyl-tRNA reductase: hemA (SAMEA4475696_0680).
3) (S)-4-Amino-5-oxopentanoate <=> 5-Aminolevulinate. 5-Aminolevulinate <=> (S)-4-Amino-5-oxopentanoate (R02272, EC 5.4.3.8). Catalysed by glutamate-1-semialdehyde 2,1-aminomutase: hemL2 (SAMEA4475696_0684).
4) 5-Aminolevulinate <=> Porphobilinogen. 2 5-Aminolevulinate <=> Porphobilinogen + 2 H2O (R00036, EC 4.2.1.24). Catalysed by porphobilinogen synthase: hemB (SAMEA4475696_0683).
5) Porphobilinogen <=> Hydroxymethylbilane. 4 Porphobilinogen + H2O <=> Hydroxymethylbilane + 4 Ammonia (R00084, EC 2.5.1.61). Catalysed by hydroxymethylbilane synthase: hemC (SAMEA4475696_0681).
6) Hydroxymethylbilane <=> Uroporphyrinogen III. Hydroxymethylbilane <=> Uroporphyrinogen III + H2O (R03165, EC 4.2.1.75). Catalysed by uroporphyrinogen-III synthase: SAMEA4475696_0682.
7) Uroporphyrinogen III <=> Coproporphyrinogen III. Uroporphyrinogen III <=> Coproporphyrinogen III + 4 CO2 (R03197, EC 4.1.1.37). Catalysed by uroporphyrinogen decarboxylase: hemE (SAMEA4475696_1612).
8) Coproporphyrinogen III <=> Protoporphyrinogen IX. Reaction R03220 or R06895. No gene is listed for this step.
9) Protoporphyrinogen IX <=> Protoporphyrin. Protoporphyrinogen IX + 3 Oxygen <=> Protoporphyrin + 3 Hydrogen peroxide (R03222, EC 1.3.3.4). Catalysed by protoporphyrinogen/coproporphyrinogen III oxidase: hemY (SAMEA4475696_0733).
10) Protoporphyrin <=> Heme. Protoporphyrin + Fe2+ <=> Heme + 2 H+ (R00310, EC 4.98.1.1). Catalysed by protoporphyrin/coproporphyrin ferrochelatase: hemH (SAMEA4475696_1860).

Valine/isoleucine biosynthesis, pyruvate => valine / 2-oxobutanoate => isoleucine (module M00019, partly present):
1) Pyruvate <=> (S)-2-Acetolactate. (S)-2-Acetolactate + CO2 <=> 2 Pyruvate (R00226, EC 2.2.1.6). Catalysed by acetolactate synthase I/II/III large subunit: ilvB1 (SAMEA4475696_1010); acetolactate synthase I/III small subunit: ilvH (SAMEA4475696_1011).
2) (S)-2-Acetolactate <=> 3-Hydroxy-3-methyl-2-oxobutanoic acid (R05071, EC 1.1.1.86). Catalysed by ketol-acid reductoisomerase: ilvC (SAMEA4475696_1012).
3) 3-Hydroxy-3-methyl-2-oxobutanoic acid <=> (R)-2,3-Dihydroxy-3-methylbutanoate. (R)-2,3-Dihydroxy-3-methylbutanoate + NADP+ <=> 3-Hydroxy-3-methyl-2-oxobutanoic acid + NADPH + H+ (R04440, EC 1.1.1.86). Catalysed by ketol-acid reductoisomerase: ilvC.
  Alternative to steps 2-3: (S)-2-Acetolactate => (R)-2,3-Dihydroxy-3-methylbutanoate. (R)-2,3-Dihydroxy-3-methylbutanoate + NADP+ <=> (S)-2-Acetolactate + NADPH + H+ (R04439, EC 1.1.1.86). Catalysed by ketol-acid reductoisomerase: ilvC.
4) (R)-2,3-Dihydroxy-3-methylbutanoate <=> 3-Methyl-2-oxobutanoic acid. Reaction R04441. No gene is listed for this step.
5) 3-Methyl-2-oxobutanoic acid <=> L-Valine. L-Valine + 2-Oxoglutarate <=> 3-Methyl-2-oxobutanoic acid + L-Glutamate (R01214, EC 2.6.1.42). Catalysed by branched-chain amino acid aminotransferase: ilvE (SAMEA4475696_1014).
6) New starting compound: 2-Oxobutanoate <=> (S)-2-Aceto-2-hydroxybutanoate. Pyruvate + 2-Oxobutanoate <=> (S)-2-Aceto-2-hydroxybutanoate + CO2 (R08648, EC 2.2.1.6). Catalysed by acetolactate synthase I/II/III large subunit: ilvB1; acetolactate synthase I/III small subunit: ilvH.
7) (S)-2-Aceto-2-hydroxybutanoate <=> (R)-3-Hydroxy-3-methyl-2-oxopentanoate (R05069, EC 1.1.1.86). Catalysed by ketol-acid reductoisomerase: ilvC.
8) (R)-3-Hydroxy-3-methyl-2-oxopentanoate <=> (R)-2,3-Dihydroxy-3-methylpentanoate. (R)-2,3-Dihydroxy-3-methylpentanoate + NADP+ <=> (R)-3-Hydroxy-3-methyl-2-oxopentanoate + NADPH + H+ (R05068, EC 1.1.1.86). Catalysed by ketol-acid reductoisomerase: ilvC.
9) (R)-2,3-Dihydroxy-3-methylpentanoate <=> (S)-3-Methyl-2-oxopentanoic acid. Reaction R05070. No gene is listed for this step.
10) (S)-3-Methyl-2-oxopentanoic acid <=> L-Isoleucine. L-Isoleucine + 2-Oxoglutarate <=> (S)-3-Methyl-2-oxopentanoic acid + L-Glutamate (R02199, EC 2.6.1.42). Catalysed by branched-chain amino acid aminotransferase: ilvE.

Riboflavin biosynthesis, plants and bacteria, GTP => riboflavin/FMN/FAD (module M00125, partly present):
1) GTP <=> 2,5-Diamino-6-(5-phospho-D-ribosylamino)pyrimidin-4(3H)-one. GTP + 4 H2O <=> Formate + 2,5-Diamino-6-(5-phospho-D-ribosylamino)pyrimidin-4(3H)-one + 2 Orthophosphate (R00425, EC 3.5.4.25). Catalysed by 3,4-dihydroxy 2-butanone 4-phosphate synthase / GTP cyclohydrolase II: ribBA (SAMEA4475696_1279).
2) 2,5-Diamino-6-(5-phospho-D-ribosylamino)pyrimidin-4(3H)-one <=> 5-Amino-6-(5'-phosphoribosylamino)uracil. 2,5-Diamino-6-(5-phospho-D-ribosylamino)pyrimidin-4(3H)-one + H2O <=> 5-Amino-6-(5'-phosphoribosylamino)uracil + Ammonia (R03459, EC 3.5.4.26). Catalysed by diaminohydroxyphosphoribosylaminopyrimidine deaminase / 5-amino-6-(5-phosphoribosylamino)uracil reductase: ribD (SAMEA4475696_1277).
3) 5-Amino-6-(5'-phosphoribosylamino)uracil <=> 5-Amino-6-(5'-phospho-D-ribitylamino)uracil. 5-Amino-6-(5'-phospho-D-ribitylamino)uracil + NADP+ <=> 5-Amino-6-(5'-phosphoribosylamino)uracil + NADPH + H+ (R03458, EC 1.1.1.193). Catalysed by diaminohydroxyphosphoribosylaminopyrimidine deaminase / 5-amino-6-(5-phosphoribosylamino)uracil reductase: ribD.
4) 5-Amino-6-(5'-phospho-D-ribitylamino)uracil <=> 5-Amino-6-(1-D-ribitylamino)uracil. Reaction R07280. No gene is listed for this step.
5) New starting compound: D-Ribulose 5-phosphate <=> L-3,4-Dihydroxybutan-2-one 4-phosphate. D-Ribulose 5-phosphate <=> L-3,4-Dihydroxybutan-2-one 4-phosphate + Formate (R07281, EC 4.1.99.12). Catalysed by 3,4-dihydroxy 2-butanone 4-phosphate synthase / GTP cyclohydrolase II: ribBA.
6) 5-Amino-6-(1-D-ribitylamino)uracil + L-3,4-Dihydroxybutan-2-one 4-phosphate <=> 6,7-Dimethyl-8-(D-ribityl)lumazine. 5-Amino-6-(1-D-ribitylamino)uracil + L-3,4-Dihydroxybutan-2-one 4-phosphate <=> 6,7-Dimethyl-8-(D-ribityl)lumazine + 2 H2O + Orthophosphate (R04457, EC 2.5.1.78). Catalysed by 6,7-dimethyl-8-ribityllumazine synthase: ribH (SAMEA4475696_1280).
7) 6,7-Dimethyl-8-(D-ribityl)lumazine <=> Riboflavin. 2 6,7-Dimethyl-8-(D-ribityl)lumazine <=> Riboflavin + 5-Amino-6-(1-D-ribitylamino)uracil (R00066, EC 2.5.1.9). Catalysed by riboflavin synthase: ribE (SAMEA4475696_1278).
8) Riboflavin <=> FMN. ATP + Riboflavin <=> ADP + FMN (R00549, EC 2.7.1.26). Catalysed by riboflavin kinase / FMN adenylyltransferase: ribF (SAMEA4475696_1137).
9) FMN <=> FAD. ATP + FMN <=> Diphosphate + FAD (R00161, EC 2.7.7.2). Catalysed by riboflavin kinase / FMN adenylyltransferase: ribF.

Lysine biosynthesis, DAP aminotransferase pathway, aspartate => lysine (module M00527, partly present):
1) L-Aspartate <=> 4-Phospho-L-aspartate. Reaction R00480 (lysC), as in step 1 of module M00018.
2) 4-Phospho-L-aspartate <=> L-Aspartate 4-semialdehyde. Reaction R02291 (asd), as in step 2 of module M00018.
3) L-Aspartate 4-semialdehyde <=> (2S,4S)-4-Hydroxy-2,3,4,5-tetrahydrodipicolinate. L-Aspartate 4-semialdehyde + Pyruvate <=> (2S,4S)-4-Hydroxy-2,3,4,5-tetrahydrodipicolinate + H2O (R10147, EC 4.3.3.7). Catalysed by 4-hydroxy-tetrahydrodipicolinate synthase: dapA_1 (SAMEA4475696_0317), dapA_2 (SAMEA4475696_1460).
4) (2S,4S)-4-Hydroxy-2,3,4,5-tetrahydrodipicolinate <=> 2,3,4,5-Tetrahydrodipicolinate. 2,3,4,5-Tetrahydrodipicolinate + NAD+ + H2O <=> (2S,4S)-4-Hydroxy-2,3,4,5-tetrahydrodipicolinate + NADH + H+ (R04198, EC 1.17.1.8). Catalysed by 4-hydroxy-tetrahydrodipicolinate reductase: dapB (SAMEA4475696_1457). Alternatively: 2,3,4,5-Tetrahydrodipicolinate + NADP+ + H2O <=> (2S,4S)-4-Hydroxy-2,3,4,5-tetrahydrodipicolinate + NADPH + H+ (R04199, EC 1.17.1.8). Catalysed by 4-hydroxy-tetrahydrodipicolinate reductase: dapB.
5) 2,3,4,5-Tetrahydrodipicolinate <=> LL-2,6-Diaminoheptanedioate. Reaction R07613. No gene is listed for this step.
6) LL-2,6-Diaminoheptanedioate <=> meso-2,6-Diaminoheptanedioate (R02735, EC 5.1.1.7). Catalysed by diaminopimelate epimerase: dapF (SAMEA4475696_1479).
7) meso-2,6-Diaminoheptanedioate <=> L-Lysine. meso-2,6-Diaminoheptanedioate <=> L-Lysine + CO2 (R00451, EC 4.1.1.20). Catalysed by diaminopimelate decarboxylase: lysA_1 (SAMEA4475696_0830), lysA_2 (SAMEA4475696_0938).

Menaquinone biosynthesis, chorismate (+ polyprenyl-PP) => menaquinol (module M00116, partly present):
1) Chorismate <=> Isochorismate (R01717, EC 5.4.4.2). Catalysed by menaquinone-specific isochorismate synthase: dhbC (SAMEA4475696_2135).
2) Isochorismate <=> 2-Succinyl-5-enolpyruvyl-6-hydroxy-3-cyclohexene-1-carboxylate. Isochorismate + 2-Oxoglutarate <=> 2-Succinyl-5-enolpyruvyl-6-hydroxy-3-cyclohexene-1-carboxylate + CO2 (R08165, EC 2.2.1.9). Catalysed by 2-succinyl-5-enolpyruvyl-6-hydroxy-3-cyclohexene-1-carboxylate synthase: menD (SAMEA4475696_2136).
3) 2-Succinyl-5-enolpyruvyl-6-hydroxy-3-cyclohexene-1-carboxylate <=> (1R,6R)-6-Hydroxy-2-succinylcyclohexa-2,4-diene-1-carboxylate. Reaction R08166. No gene is listed for this step.
4) (1R,6R)-6-Hydroxy-2-succinylcyclohexa-2,4-diene-1-carboxylate <=> 2-Succinylbenzoate. 2-Succinylbenzoate + H2O <=> (1R,6R)-6-Hydroxy-2-succinylcyclohexa-2,4-diene-1-carboxylate (R04031, EC 4.2.1.113). Catalysed by o-succinylbenzoate synthase: ykfB (SAMEA4475696_0700).
5) 2-Succinylbenzoate <=> 2-Succinylbenzoyl-CoA. ATP + 2-Succinylbenzoate + CoA <=> AMP + Diphosphate + 2-Succinylbenzoyl-CoA (R04030, EC 6.2.1.26). Catalysed by o-succinylbenzoate---CoA ligase: menE (SAMEA4475696_0693).
6) 2-Succinylbenzoyl-CoA <=> 1,4-Dihydroxy-2-naphthoyl-CoA. 2-Succinylbenzoyl-CoA <=> 1,4-Dihydroxy-2-naphthoyl-CoA + H2O (R07263, EC 4.1.3.36). Catalysed by naphthoate synthase: menB (SAMEA4475696_0696).
7) 1,4-Dihydroxy-2-naphthoyl-CoA <=> 1,4-Dihydroxy-2-naphthoate. Reaction R07262. No gene is listed for this step.
8) 1,4-Dihydroxy-2-naphthoate + all-trans-Polyprenyl diphosphate <=> Demethylmenaquinol. all-trans-Polyprenyl diphosphate + 1,4-Dihydroxy-2-naphthoate <=> Demethylmenaquinol + Diphosphate + CO2 (R10757, EC 2.5.1.74). Catalysed by 1,4-dihydroxy-2-naphthoate polyprenyltransferase: menA (SAMEA4475696_0691).
9) Demethylmenaquinol <=> Menaquinol. Demethylmenaquinol + S-Adenosyl-L-methionine <=> Menaquinol + S-Adenosyl-L-homocysteine (R09736, EC 2.1.1.163). Catalysed by demethylmenaquinone methyltransferase / 2-methoxy-6-polyprenyl-1,4-benzoquinol methylase: ubiE (SAMEA4475696_2134).

Shikimate pathway, phosphoenolpyruvate + erythrose-4P => chorismate (module M00022, partly present):
1) Phosphoenolpyruvate + D-Erythrose 4-phosphate <=> 2-Dehydro-3-deoxy-D-arabino-heptonate 7-phosphate. Phosphoenolpyruvate + D-Erythrose 4-phosphate + H2O <=> 2-Dehydro-3-deoxy-D-arabino-heptonate 7-phosphate + Orthophosphate (R01826, EC 2.5.1.54). Catalysed by 3-deoxy-7-phosphoheptulonate synthase: aroH (SAMEA4475696_1902).
2) 2-Dehydro-3-deoxy-D-arabino-heptonate 7-phosphate <=> 3-Dehydroquinate. 2-Dehydro-3-deoxy-D-arabino-heptonate 7-phosphate <=> 3-Dehydroquinate + Orthophosphate (R03083, EC 4.2.3.4). Catalysed by 3-dehydroquinate synthase: aroB (SAMEA4475696_1244).
3) 3-Dehydroquinate <=> 3-Dehydroshikimate. 3-Dehydroquinate <=> 3-Dehydroshikimate + H2O (R03084, EC 4.2.1.10). Catalysed by 3-dehydroquinate dehydratase I: aroD (SAMEA4475696_0522).
4) 3-Dehydroshikimate <=> Shikimate. Reaction R02413. No gene is listed for this step.
5) Shikimate <=> Shikimate 3-phosphate. ATP + Shikimate <=> ADP + Shikimate 3-phosphate (R02412, EC 2.7.1.71). Catalysed by shikimate kinase: aroK (SAMEA4475696_1243).
6) Shikimate 3-phosphate <=> 5-O-(1-Carboxyvinyl)-3-phosphoshikimate. Phosphoenolpyruvate + Shikimate 3-phosphate <=> Orthophosphate + 5-O-(1-Carboxyvinyl)-3-phosphoshikimate (R03460, EC 2.5.1.19). Catalysed by 3-phosphoshikimate 1-carboxyvinyltransferase: aroA (SAMEA4475696_1954).
7) 5-O-(1-Carboxyvinyl)-3-phosphoshikimate <=> Chorismate. 5-O-(1-Carboxyvinyl)-3-phosphoshikimate <=> Chorismate + Orthophosphate (R01714, EC 4.2.3.5). Catalysed by chorismate synthase: aroC (SAMEA4475696_1242).

Tryptophan biosynthesis, chorismate => tryptophan (module M00023, partly present):
1) Chorismate <=> Anthranilate. Chorismate + Ammonia <=> Anthranilate + Pyruvate + H2O (R00985, EC 4.1.3.27). Catalysed by anthranilate synthase component I: trpE (SAMEA4475696_1823). Alternatively: Chorismate + L-Glutamine <=> Anthranilate + Pyruvate + L-Glutamate (R00986, EC 4.1.3.27). Catalysed by anthranilate synthase component I: trpE.
2) Anthranilate <=> N-(5-Phospho-D-ribosyl)anthranilate. N-(5-Phospho-D-ribosyl)anthranilate + Diphosphate <=> Anthranilate + 5-Phospho-alpha-D-ribose 1-diphosphate (R01073, EC 2.4.2.18). Catalysed by anthranilate phosphoribosyltransferase: trpD (SAMEA4475696_1908).
3) N-(5-Phospho-D-ribosyl)anthranilate <=> 1-(2-Carboxyphenylamino)-1-deoxy-D-ribulose 5-phosphate (R03509, EC 5.3.1.24). Catalysed by phosphoribosylanthranilate isomerase: trpF (SAMEA4475696_0472).
4) 1-(2-Carboxyphenylamino)-1-deoxy-D-ribulose 5-phosphate <=> Indoleglycerol phosphate. 1-(2-Carboxyphenylamino)-1-deoxy-D-ribulose 5-phosphate <=> Indoleglycerol phosphate + CO2 + H2O (R03508, EC 4.1.1.48). Catalysed by indole-3-glycerol phosphate synthase: trpC (SAMEA4475696_1820).
5) Indoleglycerol phosphate <=> L-Tryptophan. L-Serine + Indoleglycerol phosphate <=> L-Tryptophan + D-Glyceraldehyde 3-phosphate + H2O (R02722, EC 4.2.1.20). Catalysed by tryptophan synthase alpha chain: trpA (SAMEA4475696_1818); tryptophan synthase beta chain: trpB (SAMEA4475696_1819).

Trehalose biosynthesis, D-glucose-1P => trehalose (module M00565, partly present):
1) D-Glucose 1-phosphate <=> ADP-glucose. ATP + D-Glucose 1-phosphate <=> Diphosphate + ADP-glucose (R00948, EC 2.7.7.27). Catalysed by glucose-1-phosphate adenylyltransferase: glgC (SAMEA4475696_1746).
2) ADP-glucose <=> Amylose. Reaction R02421. No gene is listed for this step.
3) Amylose <=> Starch (R02110, EC 2.4.1.18). Catalysed by 1,4-alpha-glucan branching enzyme: glgB (SAMEA4475696_0982).
4) Starch <=> Maltodextrin. Starch + n H2O <=> (n+1) Maltodextrin (R11261, EC 3.2.1.68). Catalysed by isoamylase: iam (SAMEA4475696_0517), glgX_1 (SAMEA4475696_0985), glgX_2 (SAMEA4475696_1618).
5) Maltodextrin <=> 1-alpha-D-[(1->4)-alpha-D-Glucosyl](n-1)-alpha-D-glucopyranoside (R01824, EC 5.4.99.15). Catalysed by (1->4)-alpha-D-glucan 1-alpha-D-glucosylmutase: treY (SAMEA4475696_0865).
6) 1-alpha-D-[(1->4)-alpha-D-Glucosyl](n-1)-alpha-D-glucopyranoside <=> alpha,alpha-Trehalose. 1-alpha-D-[(1->4)-alpha-D-Glucosyl](n-1)-alpha-D-glucopyranoside + H2O <=> alpha,alpha-Trehalose + Maltodextrin (R11256, EC 3.2.1.141). Catalysed by maltooligosyltrehalose trehalohydrolase: treZ (SAMEA4475696_0866).

Ornithine-ammonia cycle (module M00978, partly present):
1) Ammonia <=> L-Glutamine. ATP + L-Glutamate + Ammonia <=> ADP + Orthophosphate + L-Glutamine (R00253, EC 6.3.1.2). Catalysed by glutamine synthetase: glnA_1 (SAMEA4475696_1839), glnA_2 (SAMEA4475696_1844).
2) L-Glutamine <=> Carbamoyl phosphate. 2 ATP + L-Glutamine + HCO3- + H2O <=> 2 ADP + Orthophosphate + L-Glutamate + Carbamoyl phosphate (R00575, EC 6.3.5.5). Catalysed by carbamoyl-phosphate synthase large subunit: carB (SAMEA4475696_1261); carbamoyl-phosphate synthase small subunit: carA (SAMEA4475696_1260).
3) Carbamoyl phosphate <=> L-Citrulline. Carbamoyl phosphate + L-Ornithine <=> Orthophosphate + L-Citrulline (R01398, EC 2.1.3.3). Catalysed by ornithine carbamoyltransferase: argF (SAMEA4475696_1118).
4) L-Citrulline <=> N-(L-Arginino)succinate. ATP + L-Citrulline + L-Aspartate <=> AMP + Diphosphate + N-(L-Arginino)succinate (R01954, EC 6.3.4.5). Catalysed by argininosuccinate synthase: argG (SAMEA4475696_1535).
5) N-(L-Arginino)succinate <=> L-Arginine. N-(L-Arginino)succinate <=> Fumarate + L-Arginine (R01086, EC 4.3.2.1). Catalysed by argininosuccinate lyase: argH (SAMEA4475696_1200).
6) L-Arginine <=> CO2 + Ammonia. Reaction R13308. No gene is listed for this step.

Glyoxylate cycle (module M00012, partly present):
1) Acetyl-CoA + Oxaloacetate <=> Citrate. Citrate + CoA <=> Acetyl-CoA + H2O + Oxaloacetate (R00351, EC 2.3.3.1). Catalysed by citrate synthase: gltA2 (SAMEA4475696_0218).
2) Citrate <=> cis-Aconitate. Citrate <=> cis-Aconitate + H2O (R01325, EC 4.2.1.3). Catalysed by aconitate hydratase A / 2-methylisocitrate dehydratase: acnA (SAMEA4475696_1849).
3) cis-Aconitate <=> Isocitrate. Isocitrate <=> cis-Aconitate + H2O (R01900, EC 4.2.1.3). Catalysed by aconitate hydratase A / 2-methylisocitrate dehydratase: acnA.
4) Isocitrate <=> Glyoxylate. Reaction R00479. No gene is listed for this step.
5) Acetyl-CoA + Glyoxylate => (S)-Malate. Reaction R00472 or R00473 then R10612. No gene is listed for this step.
6) (S)-Malate <=> Oxaloacetate. (S)-Malate + NAD+ <=> Oxaloacetate + NADH + H+ (R00342, EC 1.1.1.37). Catalysed by malate dehydrogenase: mdh (SAMEA4475696_0760).

Zeaxanthin biosynthesis, lycopene => beta-carotene => zeaxanthin (module M01045, partly present):
1) Lycopene <=> gamma-Carotene (R05341, EC 5.5.1.19). Catalysed by lycopene beta-cyclase: crtL (SAMEA4475696_0723).
2) gamma-Carotene <=> beta-Carotene (R03824, EC 5.5.1.19). Catalysed by lycopene beta-cyclase: crtL.
3) beta-Carotene <=> beta-Cryptoxanthin. Reaction R07558. No gene is listed for this step.
4) beta-Cryptoxanthin <=> Zeaxanthin. Reaction R07559. No gene is listed for this step.

Further reactions:
  N-(5'-Phospho-D-1'-ribulosylformimino)-5-amino-1-(5''-phospho-D-ribosyl)-4-imidazolecarboxamide <=> D-erythro-1-(Imidazol-4-yl)glycerol 3-phosphate. N-(5'-Phospho-D-1'-ribulosylformimino)-5-amino-1-(5''-phospho-D-ribosyl)-4-imidazolecarboxamide + L-Glutamine <=> D-erythro-1-(Imidazol-4-yl)glycerol 3-phosphate + 1-(5'-Phosphoribosyl)-5-amino-4-imidazolecarboxamide + L-Glutamate (R04558, EC 4.3.2.10). Catalysed by imidazole glycerol-phosphate synthase subunit HisH: hisH (SAMEA4475696_1188).
  3-(Imidazol-4-yl)-2-oxopropyl phosphate <=> L-Histidinol phosphate. L-Histidinol phosphate + 2-Oxoglutarate <=> 3-(Imidazol-4-yl)-2-oxopropyl phosphate + L-Glutamate (R03243, EC 2.6.1.9). Catalysed by histidinol-phosphate aminotransferase: pat (SAMEA4475696_0555), cobD (SAMEA4475696_1929).
  L-Histidinol phosphate <=> L-Histidinol. L-Histidinol phosphate + H2O <=> L-Histidinol + Orthophosphate (R03013, EC 3.1.3.15). Catalysed by histidinol-phosphatase: hisN (SAMEA4475696_1956).
  Hydrogen peroxide <=> Oxygen. 2 Hydrogen peroxide <=> Oxygen + 2 H2O (R00009, EC 1.11.1.6). Catalysed by catalase: katE (SAMEA4475696_0208).
  Glycine <=> L-Serine. 5,10-Methylenetetrahydrofolate + Glycine + H2O <=> Tetrahydrofolate + L-Serine (R00945, EC 2.1.2.1). Catalysed by glycine hydroxymethyltransferase: glyA (SAMEA4475696_1013).
  Glycine <=> Ammonia. Glycine + Tetrahydrofolate + NAD+ <=> 5,10-Methylenetetrahydrofolate + Ammonia + CO2 + NADH + H+ (R01221, EC 1.4.1.27). Catalysed by glycine cleavage system P protein (glycine dehydrogenase): gcvP (SAMEA4475696_1672); dihydrolipoyl dehydrogenase: pdhD (SAMEA4475696_1251), lpd (SAMEA4475696_1979); glycine cleavage system T protein (aminomethyltransferase): gcvT_2 (SAMEA4475696_1830); glycine cleavage system H protein: gcvH (SAMEA4475696_1667).
  2-Methoxy-6-all-trans-polyprenyl-1,4-benzoquinol <=> 5-Methoxy-2-methyl-3-(all-trans-polyprenyl)benzene-1,4-diol. S-Adenosyl-L-methionine + 2-Methoxy-6-all-trans-polyprenyl-1,4-benzoquinol <=> S-Adenosyl-L-homocysteine + 5-Methoxy-2-methyl-3-(all-trans-polyprenyl)benzene-1,4-diol (R09737, EC 2.1.1.201). Catalysed by demethylmenaquinone methyltransferase / 2-methoxy-6-polyprenyl-1,4-benzoquinol methylase: ubiE.
  D-Fructose 6-phosphate <=> D-Mannose 6-phosphate. D-Mannose 6-phosphate <=> D-Fructose 6-phosphate (R00772, EC 5.3.1.8). Catalysed by mannose-6-phosphate isomerase: manA (SAMEA4475696_0088).
  D-Mannose 6-phosphate <=> D-Mannose 1-phosphate (R01818, EC 5.4.2.8). Catalysed by phosphomannomutase: SAMEA4475696_1027, algC (SAMEA4475696_1305).
  D-Mannose 1-phosphate <=> GDP-mannose. GTP + D-Mannose 1-phosphate <=> Diphosphate + GDP-mannose (R00885, EC 2.7.7.13). Catalysed by mannose-1-phosphate guanylyltransferase: manC1 (SAMEA4475696_0768).
  Uroporphyrinogen III <=> Precorrin 2. 2 S-Adenosyl-L-methionine + Uroporphyrinogen III <=> 2 S-Adenosyl-L-homocysteine + Precorrin 2 (R03194, EC 2.1.1.107). Catalysed by uroporphyrin-III C-methyltransferase: cysG (SAMEA4475696_0518).
  Anthraniloyl-CoA <=> 2-Methylquinolin-4-ol. Anthraniloyl-CoA + 2 Malonyl-CoA <=> 2-Methylquinolin-4-ol + 3 CO2 + 3 CoA (R12049, EC 2.3.1.-). Catalysed by acyl carrier protein: acpP (SAMEA4475696_1551).
  Indoleglycerol phosphate <=> Indole. Indoleglycerol phosphate <=> Indole + D-Glyceraldehyde 3-phosphate (R02340, EC 4.2.1.20). Catalysed by tryptophan synthase alpha chain: trpA; tryptophan synthase beta chain: trpB.
  L-Methionine <=> S-Adenosyl-L-methionine. Orthophosphate + Diphosphate + S-Adenosyl-L-methionine <=> ATP + L-Methionine + H2O (R00177, EC 2.5.1.6). Catalysed by S-adenosylmethionine synthetase: metK (SAMEA4475696_1270).
  dTDP-4-oxo-6-deoxy-D-glucose <=> dTDP-4-dehydro-beta-L-rhamnose (R06514, EC 5.1.3.13). Catalysed by dTDP-4-dehydrorhamnose 3,5-epimerase: rfbC (SAMEA4475696_0713).
  delta-Carotene <=> alpha-Carotene (R06962, EC 5.5.1.19). Catalysed by lycopene beta-cyclase: crtL.
  Chorismate <=> Prephenate (R01715, EC 5.4.99.5). Catalysed by chorismate mutase: tyrA (SAMEA4475696_1265).
  Phenylpyruvate <=> L-Phenylalanine. L-Phenylalanine + 2-Oxoglutarate <=> Phenylpyruvate + L-Glutamate (R00694, EC 2.6.1.9). Catalysed by histidinol-phosphate aminotransferase: pat, cobD.
  3-Methyl-2-oxobutanoic acid + Acetyl-CoA <=> alpha-Isopropylmalate. alpha-Isopropylmalate + CoA <=> Acetyl-CoA + 3-Methyl-2-oxobutanoic acid + H2O (R01213, EC 2.3.3.13). Catalysed by 2-isopropylmalate synthase: leuA (SAMEA4475696_1530).
  Fe-coproporphyrin III <=> Heme. Fe-coproporphyrin III + 2 S-Adenosyl-L-methionine <=> Heme + 2 CO2 + 2 5'-Deoxyadenosine + 2 L-Methionine (R12002, EC 1.3.98.6). Catalysed by AdoMet-dependent heme synthase: SAMEA4475696_0111.
  Fe-coproporphyrin III <=> Heme. Fe-coproporphyrin III + 2 Hydrogen peroxide <=> Heme + 2 CO2 + 4 H2O (R11522, EC 1.3.98.5). Catalysed by hydrogen peroxide-dependent heme synthase: SAMEA4475696_1613.
  3-Dehydroshikimate <=> 3,4-Dihydroxybenzoate. 3-Dehydroshikimate <=> 3,4-Dihydroxybenzoate + H2O (R01627, EC 4.2.1.118). Catalysed by 3-dehydroshikimate dehydratase: lly (SAMEA4475696_0797).
  trans,trans-Farnesyl diphosphate <=> di-trans,poly-cis-Undecaprenyl diphosphate. trans,trans-Farnesyl diphosphate + 8 Isopentenyl diphosphate <=> di-trans,poly-cis-Undecaprenyl diphosphate + 8 Diphosphate (R06447, EC 2.5.1.31). Catalysed by undecaprenyl diphosphate synthase: uppS (SAMEA4475696_1534).
  Acyl-carrier protein + Malonyl-CoA <=> Malonyl-[acyl-carrier protein]. Malonyl-CoA + Acyl-carrier protein <=> CoA + Malonyl-[acyl-carrier protein] (R01626, EC 2.3.1.39). Catalysed by [acyl-carrier-protein] S-malonyltransferase: fabD (SAMEA4475696_1553).
  Ultra-long-chain mono-unsaturated trans-2-enoyl-[acyl-carrier protein] <=> Ultra-long-chain mono-unsaturated acyl-[acyl-carrier protein]. Ultra-long-chain mono-unsaturated acyl-[acyl-carrier protein] + NAD+ <=> Ultra-long-chain mono-unsaturated trans-2-enoyl-[acyl-carrier protein] + NADH + H+ (R13269, EC 1.3.1.118). Catalysed by meromycolic acid enoyl-[acyl-carrier protein] reductase: inhA (SAMEA4475696_1748).
  Ultra-long-chain di-unsaturated trans-2-enoyl-[acyl-carrier protein] <=> Ultra-long-chain di-unsaturated acyl-[acyl-carrier protein]. Ultra-long-chain di-unsaturated acyl-[acyl-carrier protein] + NAD+ <=> Ultra-long-chain di-unsaturated trans-2-enoyl-[acyl-carrier protein] + NADH + H+ (R13273, EC 1.3.1.118). Catalysed by meromycolic acid enoyl-[acyl-carrier protein] reductase: inhA.
